Ascorbate and aldarate metabolism in an organism or community that the file does not name
Subsystem of Klebsiella_SEED_model (itsamit/GCM), a genome-scale metabolic model of an organism or community that the file does not name. It holds 7 reactions and 6 genes.
The model file names no subsystems; reactions are grouped by the subsystem or pathway that their identifiers have in BiGG, VMH, KEGG or MetaCyc, so a group may be only a fragment of its pathway.

reaction | equation | compartment | EC | gene rule | PMID
rxn03887_c0: galactarate hydro lyase 5 dehydro 4 deoxy D glucarate forming | D-Mucic → H2O + 5-Dehydro-4-deoxy-D-glucarate | cytosol_0 | 4.2.1.42 | fig|6666666.1000593.peg.1626 or fig|6666666.1000593.peg.796 | -
rxn01990_c0: 5-Dehydro-4-deoxy-D-glucarate tartronate-semialdehyde-lyase | 5-Dehydro-4-deoxy-D-glucarate ⇌ Pyruvate + Tartronate | cytosol_0 | 4.1.2.20 | fig|6666666.1000593.peg.1628 | -
rxn02346_c0: rxn02346 | Pyruvate + Tartronate ⇌ 2-Dehydro-3-deoxy-D-glucarate | cytosol_0 | 4.1.2.20 | fig|6666666.1000593.peg.1628 | -
rxn07845_c0: D-glucarate hydro-lyase | D-Glucarate → H2O + 2-Dehydro-3-deoxy-D-glucarate | cytosol_0 | 4.2.1.40 | fig|6666666.1000593.peg.1961 | -
rxn01989_c0: D-Glucarate hydro-lyase | D-Glucarate → H2O + 5-Dehydro-4-deoxy-D-glucarate | cytosol_0 | 4.2.1.40 | fig|6666666.1000593.peg.1961 | -
rxn07493_c0: rxn07493 | Phosphate + H+ + GDP-L-galactose ⇌ GDP + L-Galactose 1-phosphate | cytosol_0 | 2.7.7.-, 2.7.7.69 | fig|6666666.1000593.peg.1685 | -
rxn01633_c0: 2-Dehydro-3-deoxy-L-arabinonate hydro-lyase | 2-Dehydro-3-deoxy-L-pentonate → H2O + 2,5-Dioxopentanoate | cytosol_0 | 4.2.1.141, 4.2.1.43 | fig|6666666.1000593.peg.4208 | -